Pathway: Metabolic pathways - Coxiella burnetii CbuG_Q212 (part 5 of 5)
KEGG pathway cbg01100
Organism: Coxiella burnetii CbuG_Q212 (Prokaryotes > Bacteria > other Gammaproteobacteria > Coxiella)
Projected from a reference pathway through KEGG orthologs, so not all of it need apply to this organism.

[Further reactions]
  Menaquinone <=> Menaquinol. Menaquinone + H+ + NADH <=> Menaquinol + NAD+ (R02964, EC 1.6.5.2). Catalysed by NAD(P)H dehydrogenase (quinone): wrbA (CbuG_0432).
  2-Polyprenyl-6-methoxyphenol <=> 2-Polyprenyl-6-methoxy-1,4-benzoquinone. 2-Polyprenyl-6-methoxyphenol + Oxygen <=> 2-Polyprenyl-6-methoxy-1,4-benzoquinone + H2O (R08773, EC 1.14.13.-). Catalysed by 2-octaprenyl-6-methoxyphenol hydroxylase: ubiH.
  2-Polyprenyl-6-methoxy-1,4-benzoquinone <=> 2-Polyprenyl-3-methyl-6-methoxy-1,4-benzoquinone. 2-Polyprenyl-6-methoxy-1,4-benzoquinone + S-Adenosyl-L-methionine <=> 2-Polyprenyl-3-methyl-6-methoxy-1,4-benzoquinone + S-Adenosyl-L-homocysteine (R08774). Catalysed by demethylmenaquinone methyltransferase / 2-methoxy-6-polyprenyl-1,4-benzoquinol methylase: ubiE.
  2-Polyprenyl-3-methyl-6-methoxy-1,4-benzoquinone <=> 2-Polyprenyl-3-methyl-5-hydroxy-6-methoxy-1,4-benzoquinone. 2-Polyprenyl-3-methyl-6-methoxy-1,4-benzoquinone + Reduced acceptor + Oxygen <=> 2-Polyprenyl-3-methyl-5-hydroxy-6-methoxy-1,4-benzoquinone + Acceptor + H2O (R08775, EC 1.14.13.-). Catalysed by 3-demethoxyubiquinol 3-hydroxylase: CbuG_0245.
  Links Ubiquinol and Ubiquinone. 2 Ubiquinol + Oxygen + 4 H+ <=> 2 Ubiquinone + 2 H2O + 4 H+ (R11325, EC 7.1.1.7). Catalysed by cytochrome bd ubiquinol oxidase subunit I: cydA1 (CbuG_1039), cydA2 (CbuG_1790); cytochrome bd ubiquinol oxidase subunit II: cybB1 (CbuG_1038).
  Links Ubiquinol and Ubiquinone. 2 Ubiquinol + Oxygen + 8 H+ <=> 2 Ubiquinone + 2 H2O + 8 H+ (R11335, EC 7.1.1.3). Catalysed by cytochrome o ubiquinol oxidase subunit II: cyoA (CbuG_0965); cytochrome o ubiquinol oxidase subunit I: cyoB (CbuG_0966).
  meso-2,6-Diaminoheptanedioate <=> UDP-N-acetylmuramoyl-L-alanyl-gamma-D-glutamyl-meso-2,6-diaminopimelate. ATP + UDP-N-acetylmuramoyl-L-alanyl-D-glutamate + meso-2,6-Diaminoheptanedioate <=> ADP + Orthophosphate + UDP-N-acetylmuramoyl-L-alanyl-gamma-D-glutamyl-meso-2,6-diaminopimelate (R02788, EC 6.3.2.13). Catalysed by UDP-N-acetylmuramoyl-L-alanyl-D-glutamate--2,6-diaminopimelate ligase: murE (CbuG_1890).
  UDP-N-acetylmuramoyl-L-alanyl-gamma-D-glutamyl-meso-2,6-diaminopimelate <=> UDP-N-acetylmuramoyl-L-alanyl-D-glutamyl-6-carboxy-L-lysyl-D-alanyl-D-alanine. ATP + UDP-N-acetylmuramoyl-L-alanyl-gamma-D-glutamyl-meso-2,6-diaminopimelate + D-Alanyl-D-alanine <=> ADP + Orthophosphate + UDP-N-acetylmuramoyl-L-alanyl-D-glutamyl-6-carboxy-L-lysyl-D-alanyl-D-alanine (R04617, EC 6.3.2.10). Catalysed by UDP-N-acetylmuramoyl-tripeptide--D-alanyl-D-alanine ligase: murF (CbuG_1889).
  UDP-N-acetylmuramoyl-L-alanyl-D-glutamyl-6-carboxy-L-lysyl-D-alanyl-D-alanine <=> Undecaprenyl-diphospho-N-acetylmuramoyl-L-alanyl-D-glutamyl-meso-2,6-diaminopimeloyl-D-alanyl-D-alanine. UDP-N-acetylmuramoyl-L-alanyl-D-glutamyl-6-carboxy-L-lysyl-D-alanyl-D-alanine + di-trans,poly-cis-Undecaprenyl phosphate <=> UMP + Undecaprenyl-diphospho-N-acetylmuramoyl-L-alanyl-D-glutamyl-meso-2,6-diaminopimeloyl-D-alanyl-D-alanine (R05630, EC 2.7.8.13). Catalysed by phospho-N-acetylmuramoyl-pentapeptide-transferase: mray (CbuG_1888).
  Undecaprenyl-diphospho-N-acetylmuramoyl-L-alanyl-D-glutamyl-meso-2,6-diaminopimeloyl-D-alanyl-D-alanine <=> Undecaprenyl-diphospho-N-acetylmuramoyl-(N-acetylglucosamine)-L-alanyl-D-glutamyl-meso-2,6-diaminopimeloyl-D-alanyl-D-alanine. Undecaprenyl-diphospho-N-acetylmuramoyl-L-alanyl-D-glutamyl-meso-2,6-diaminopimeloyl-D-alanyl-D-alanine + UDP-N-acetyl-alpha-D-glucosamine <=> Undecaprenyl-diphospho-N-acetylmuramoyl-(N-acetylglucosamine)-L-alanyl-D-glutamyl-meso-2,6-diaminopimeloyl-D-alanyl-D-alanine + UDP (R05032, EC 2.4.1.227). Catalysed by UDP-N-acetylglucosamine--N-acetylmuramyl-(pentapeptide) pyrophosphoryl-undecaprenol N-acetylglucosamine transferase: murG (CbuG_1881).
  alpha,alpha-Trehalose <=> D-Glucose. alpha,alpha-Trehalose + H2O <=> 2 D-Glucose (R00010, EC 3.2.1.28). Catalysed by alpha,alpha-trehalase: treA (CbuG_0663).
  Nicotinate D-ribonucleotide <=> Nicotinate. Nicotinate D-ribonucleotide + Diphosphate + ADP + Orthophosphate <=> Nicotinate + 5-Phospho-alpha-D-ribose 1-diphosphate + ATP + H2O + H+ (R01724, EC 6.3.4.21). Catalysed by nicotinate phosphoribosyltransferase: CbuG_0975.
  Nicotinate <=> Nicotinamide. Nicotinamide + H2O <=> Nicotinate + Ammonia (R01268, EC 3.5.1.19). Catalysed by nicotinamidase/pyrazinamidase: CbuG_0974.
  Nicotinate D-ribonucleotide <=> Nicotinate D-ribonucleoside. Nicotinate D-ribonucleotide + H2O <=> Nicotinate D-ribonucleoside + Orthophosphate (R03346, EC 3.1.3.5). Catalysed by 5'-nucleotidase: CbuG_0777; 5'/3'-nucleotidase: surE.
  Nicotinate D-ribonucleoside <=> Nicotinate. Nicotinate D-ribonucleoside + Orthophosphate <=> Nicotinate + alpha-D-Ribose 1-phosphate + H+ (R02295, EC 2.4.2.1). Catalysed by purine-nucleoside phosphorylase: xapA.
  NAD+ <=> NADP+. ATP + NAD+ <=> ADP + NADP+ (R00104, EC 2.7.1.23). Catalysed by NAD+ kinase: CbuG_0712.
  NAD+ <=> NADP+. NADPH + NAD+ + H+ <=> NADP+ + NADH + H+ (R13176, EC 7.1.1.1). Catalysed by proton-translocating NAD(P)+ transhydrogenase subunit alpha: pntAB (CbuG_0314), CbuG_0316; proton-translocating NAD(P)+ transhydrogenase subunit beta: pntB (CbuG_0313).
  dGDP <=> dGTP. dGTP + Pyruvate <=> dGDP + Phosphoenolpyruvate (R01858, EC 2.7.1.40). Catalysed by pyruvate kinase: pyk.
  dGDP <=> dGMP. ATP + dGMP <=> ADP + dGDP (R02090, EC 2.7.4.8). Catalysed by guanylate kinase: gmk.
  dCDP <=> dCMP. ATP + dCMP <=> ADP + dCDP (R01665, EC 2.7.4.25). Catalysed by CMP/dCMP kinase: cmk.
  4-Methyl-2-oxopentanoate <=> L-Leucine. L-Leucine + H2O + NAD+ <=> 4-Methyl-2-oxopentanoate + Ammonia + NADH + H+ (R01088, EC 1.4.1.9). Catalysed by leucine dehydrogenase: CbuG_1363.
  Links Enzyme N6-(lipoyl)lysine + 4-Methyl-2-oxopentanoate and [Dihydrolipoyllysine-residue (2-methylpropanoyl)transferase] S-(3-methylbutanoyl)dihydrolipoyllysine. 4-Methyl-2-oxopentanoate + Enzyme N6-(lipoyl)lysine <=> [Dihydrolipoyllysine-residue (2-methylpropanoyl)transferase] S-(3-methylbutanoyl)dihydrolipoyllysine + CO2 (R01702, EC 1.2.4.4). Catalysed by 2-oxoisovalerate dehydrogenase E1 component subunit alpha: CbuG_1364; 2-oxoisovalerate dehydrogenase E1 component subunit beta: CbuG_1365.
  L-Alanine <=> Pyruvate. L-Alanine + NAD+ + H2O <=> Pyruvate + Ammonia + NADH + H+ (R00396, EC 1.4.1.1). Catalysed by alanine dehydrogenase: ald (CbuG_0893).
  L-Alanine <=> D-Alanine (R00401, EC 5.1.1.1). Catalysed by alanine racemase: alr (CbuG_1133).
  Pyridoxal phosphate <=> Pyridoxamine phosphate. Pyridoxamine phosphate + H2O + Oxygen <=> Pyridoxal phosphate + Ammonia + Hydrogen peroxide (R00277, EC 1.4.3.5). Catalysed by pyridoxamine 5'-phosphate oxidase: pdxH.
  D-Glucono-1,5-lactone <=> beta-D-Glucose. beta-D-Glucose + NAD+ <=> D-Glucono-1,5-lactone + NADH + H+ (R01520, EC 1.1.1.47). Catalysed by glucose 1-dehydrogenase: CbuG_0495.
  D-Glucono-1,5-lactone <=> beta-D-Glucose. beta-D-Glucose + NADP+ <=> D-Glucono-1,5-lactone + NADPH + H+ (R01521, EC 1.1.1.47). Catalysed by glucose 1-dehydrogenase: CbuG_0495.
  O-Phospho-L-serine <=> L-Cysteine. O-Phospho-L-serine + Hydrogen sulfide <=> L-Cysteine + Orthophosphate (R07274, EC 2.5.1.47). Catalysed by cysteine synthase: CbuG_2033.
  Thymidine <=> dTMP. ATP + Thymidine <=> ADP + dTMP (R01567, EC 2.7.1.21). Catalysed by thymidine kinase: tdk (CbuG_2070).
  Thymidine <=> dTMP. dTMP + H2O <=> Thymidine + Orthophosphate (R01569, EC 3.1.3.5). Catalysed by 5'-nucleotidase: CbuG_0777; 5'/3'-nucleotidase: surE.
  7,8-Diaminononanoate <=> 8-Amino-7-(carboxyamino)nonanoate. 7,8-Diaminononanoate + CO2 <=> 8-Amino-7-(carboxyamino)nonanoate (R12933, EC 6.3.3.3). Catalysed by dethiobiotin synthetase: bioD.
  3-Hydroxypimeloyl-CoA <=> 3-Oxopimeloyl-CoA. 3-Hydroxypimeloyl-CoA + NAD+ <=> 3-Oxopimeloyl-CoA + NADH + H+ (R05305, EC 1.1.1.35). Catalysed by 3-hydroxyacyl-CoA dehydrogenase / enoyl-CoA hydratase / 3-hydroxybutyryl-CoA epimerase: yfcX.
  Biotin <=> Biotinyl-5'-AMP. ATP + Biotin <=> Diphosphate + Biotinyl-5'-AMP (R01074, EC 6.3.4.15). Catalysed by BirA family transcriptional regulator, biotin operon repressor / biotin---[acetyl-CoA-carboxylase] ligase: birA (CbuG_1005).
  Biotinyl-5'-AMP <=> Holo-[carboxylase]. Biotinyl-5'-AMP + Apo-[carboxylase] <=> AMP + Holo-[carboxylase] (R05145, EC 6.3.4.15). Catalysed by BirA family transcriptional regulator, biotin operon repressor / biotin---[acetyl-CoA-carboxylase] ligase: birA.
  HCO3- <=> CO2. HCO3- + H+ <=> CO2 + H2O (R10092, EC 4.2.1.1). Catalysed by carbonic anhydrase: CbuG_1877.
  S-Adenosyl-L-homocysteine <=> S-Inosyl-L-homocysteine. S-Adenosyl-L-homocysteine + H2O <=> S-Inosyl-L-homocysteine + Ammonia (R00193, EC 3.5.4.28). Catalysed by 5-methylthioadenosine/S-adenosylhomocysteine deaminase: CbuG_1474.
  Tetrahydrobiopterin <=> 7,8-Dihydrobiopterin. Tetrahydrobiopterin + NADP+ <=> 7,8-Dihydrobiopterin + NADPH + H+ (R11765, EC 1.5.1.3). Catalysed by dihydrofolate reductase: folA.
  L-Ornithine <=> L-Proline. L-Ornithine <=> L-Proline + Ammonia (R00671, EC 4.3.1.12). Catalysed by ornithine cyclodeaminase: arcB (CbuG_0108).
  D-Tagatose 6-phosphate <=> D-Tagatose 1,6-bisphosphate. D-Tagatose 6-phosphate + ATP <=> D-Tagatose 1,6-bisphosphate + ADP (R03236, EC 2.7.1.11). Catalysed by 6-phosphofructokinase 1: pfkA; ATP-dependent phosphofructokinase / diphosphate-dependent phosphofructokinase: CbuG_0736.
  D-Tagatose 6-phosphate <=> D-Tagatose 1,6-bisphosphate. CTP + D-Tagatose 6-phosphate <=> CDP + D-Tagatose 1,6-bisphosphate (R03237, EC 2.7.1.11). Catalysed by 6-phosphofructokinase 1: pfkA.
  D-Tagatose 6-phosphate <=> D-Tagatose 1,6-bisphosphate. UTP + D-Tagatose 6-phosphate <=> UDP + D-Tagatose 1,6-bisphosphate (R03238, EC 2.7.1.11). Catalysed by 6-phosphofructokinase 1: pfkA.
  D-Tagatose 6-phosphate <=> D-Tagatose 1,6-bisphosphate. ITP + D-Tagatose 6-phosphate <=> IDP + D-Tagatose 1,6-bisphosphate (R03239, EC 2.7.1.11). Catalysed by 6-phosphofructokinase 1: pfkA.
  myo-Inositol 4-phosphate <=> myo-Inositol. myo-Inositol 4-phosphate + H2O <=> myo-Inositol + Orthophosphate (R01186, EC 3.1.3.25). Catalysed by myo-inositol-1(or 4)-monophosphatase: suhB.
  Putrescine <=> N-Acetylputrescine. Acetyl-CoA + Putrescine <=> CoA + N-Acetylputrescine (R01154, EC 2.3.1.57). Catalysed by diamine N-acetyltransferase: speG (CbuG_0343).
  N1-(3-Aminopropyl)agmatine <=> Spermidine. N1-(3-Aminopropyl)agmatine + H2O <=> Spermidine + Urea (R10347, EC 3.5.3.24). Catalysed by N1-aminopropylagmatine ureohydrolase: sepB (CbuG_1282).
  L-Glutamate 5-semialdehyde <=> L-Glutamate. L-Glutamate 5-semialdehyde + NAD+ + H2O <=> L-Glutamate + NADH + H+ (R00245, EC 1.2.1.88). Catalysed by RHH-type transcriptional regulator, proline utilization regulon repressor / proline dehydrogenase / delta 1-pyrroline-5-carboxylate dehydrogenase: putA.
  3'-Phosphoadenylyl sulfate <=> Adenylyl sulfate. 3'-Phosphoadenylyl sulfate + H2O <=> Adenylyl sulfate + Orthophosphate (R00508, EC 3.1.3.7). Catalysed by 3'(2'), 5'-bisphosphate nucleotidase: cysQ2 (CbuG_1301), cysQ1 (CbuG_1401).
  sn-Glycerol 3-phosphate <=> Glycerone phosphate. sn-Glycerol 3-phosphate + NAD+ <=> Glycerone phosphate + NADH + H+ (R00842, EC 1.1.1.94). Catalysed by glycerol-3-phosphate dehydrogenase (NAD(P)+): gpsA (CbuG_0491).
  sn-Glycerol 3-phosphate <=> Glycerone phosphate. sn-Glycerol 3-phosphate + NADP+ <=> Glycerone phosphate + NADPH + H+ (R00844, EC 1.1.1.94). Catalysed by glycerol-3-phosphate dehydrogenase (NAD(P)+): gpsA.
  sn-Glycerol 3-phosphate <=> Glycerol. ATP + Glycerol <=> ADP + sn-Glycerol 3-phosphate (R00847, EC 2.7.1.30). Catalysed by glycerol kinase: glpK (CbuG_1073).
  sn-Glycerol 3-phosphate <=> 1-Acyl-sn-glycerol 3-phosphate. Acyl phosphate + sn-Glycerol 3-phosphate <=> 1-Acyl-sn-glycerol 3-phosphate + Orthophosphate (R12241, EC 2.3.1.275). Catalysed by acyl phosphate:glycerol-3-phosphate acyltransferase: CbuG_0771.
  Acylglycerone phosphate <=> O-Alkylglycerone phosphate. Acylglycerone phosphate + Long-chain alcohol <=> O-Alkylglycerone phosphate + Long-chain acid anion (R04311, EC 2.5.1.26). Catalysed by alkyldihydroxyacetonephosphate synthase: CbuG_0296.
  1-Organyl-2-lyso-sn-glycero-3-phosphocholine <=> 1-Radyl-2-acyl-sn-glycero-3-phosphocholine. 1-Radyl-2-acyl-sn-glycero-3-phosphocholine + H2O <=> 1-Organyl-2-lyso-sn-glycero-3-phosphocholine + Carboxylate (R07387, EC 3.1.1.4). Catalysed by phospholipase A1/A2: CbuG_1524.
  CDP-diacylglycerol <=> Phosphatidylglycerophosphate. CDP-diacylglycerol + sn-Glycerol 3-phosphate <=> CMP + Phosphatidylglycerophosphate (R01801, EC 2.7.8.5). Catalysed by CDP-diacylglycerol---glycerol-3-phosphate 3-phosphatidyltransferase: pgsA (CbuG_0976).
  Cardiolipin <=> Phosphatidylglycerol. 2 Phosphatidylglycerol <=> Cardiolipin + Glycerol (R07390, EC 2.7.8.-). Catalysed by cardiolipin synthase A/B: cls (CbuG_1921).
  D-Glucose 6-phosphate <=> D-Fructose 6-phosphate (R00771, EC 5.3.1.9). Catalysed by glucose-6-phosphate isomerase: pgi.
  Cys-Gly <=> Glycine + L-Cysteine. Cys-Gly + H2O <=> L-Cysteine + Glycine (R00899, EC 3.4.11.1, 3.4.11.2). Catalysed by leucyl aminopeptidase: CbuG_1427; aminopeptidase N: pepN (CbuG_1668).
  Glutathione <=> R-S-Glutathione. RX + Glutathione <=> Halide + R-S-Glutathione (R03522, EC 2.5.1.18). Catalysed by glutathione S-transferase: CbuG_1182.
  R-S-Cysteinylglycine <=> S-Substituted L-cysteine. R-S-Cysteinylglycine + H2O <=> S-Substituted L-cysteine + Glycine (R04951, EC 3.4.11.1, 3.4.11.2). Catalysed by leucyl aminopeptidase: CbuG_1427; aminopeptidase N: pepN.
  4-Hydroxy-2-oxoglutarate <=> Glyoxylate. 4-Hydroxy-2-oxoglutarate <=> Pyruvate + Glyoxylate (R00470, EC 4.1.3.42). Catalysed by 2-dehydro-3-deoxyphosphogluconate aldolase / (4S)-4-hydroxy-2-oxoglutarate aldolase: eda.
  L-Asparagine <=> L-Aspartate. ATP + L-Aspartate + L-Glutamine + H2O <=> AMP + Diphosphate + L-Asparagine + L-Glutamate (R00578, EC 6.3.5.4). Catalysed by asparagine synthase (glutamine-hydrolysing): asnB1 (CbuG_1161), asnB2 (CbuG_1170).
  ITP <=> IMP. ITP + H2O <=> IMP + Diphosphate (R00720, EC 3.6.1.66). Catalysed by XTP/dITP diphosphohydrolase: CbuG_1968.
  ITP <=> IDP. ATP + IDP <=> ADP + ITP (R00722, EC 2.7.4.6). Catalysed by nucleoside-diphosphate kinase: ndk.
  Ethanol <=> Acetaldehyde. Ethanol + NADP+ <=> Acetaldehyde + NADPH + H+ (R00746, EC 1.1.1.2). Catalysed by alcohol dehydrogenase (NADP+): CbuG_1847.
  Dolichyl phosphate D-mannose <=> GDP-mannose + Dolichyl phosphate. GDP-mannose + Dolichyl phosphate <=> GDP + Dolichyl phosphate D-mannose (R01009, EC 2.4.1.83). Catalysed by dolichol-phosphate mannosyltransferase: CbuG_1312.
  ADP-ribose <=> D-Ribose 5-phosphate. ADP-ribose + H2O <=> AMP + D-Ribose 5-phosphate (R01054, EC 3.6.1.-). Catalysed by ADP compounds hydrolase: nudE (CbuG_1402).
  D-Xylose <=> D-Xylulose (R01432, EC 5.3.1.5). Catalysed by xylose isomerase: xylA.
  Deoxycytidine <=> dCMP. dCMP + H2O <=> Deoxycytidine + Orthophosphate (R01664, EC 3.1.3.5). Catalysed by 5'-nucleotidase: CbuG_0777; 5'/3'-nucleotidase: surE.
  Pyridoxal <=> Pyridoxamine. Pyridoxamine + H2O + Oxygen <=> Pyridoxal + Ammonia + Hydrogen peroxide (R01710, EC 1.4.3.5). Catalysed by pyridoxamine 5'-phosphate oxidase: pdxH.
  Pyridoxal <=> Pyridoxine. Pyridoxine + Oxygen <=> Pyridoxal + Hydrogen peroxide (R01711, EC 1.4.3.5). Catalysed by pyridoxamine 5'-phosphate oxidase: pdxH.
  (R)-S-Lactoylglutathione <=> (R)-Lactate. (R)-S-Lactoylglutathione + H2O <=> Glutathione + (R)-Lactate (R01736, EC 3.1.2.6). Catalysed by hydroxyacylglutathione hydrolase: CbuG_1690.
  Arachidonate <=> Phosphatidylcholine. Phosphatidylcholine + H2O <=> 1-Acyl-sn-glycero-3-phosphocholine + Arachidonate (R01317, EC 3.1.1.4). Catalysed by phospholipase A1/A2: CbuG_1524.
  Nicotinamide-beta-riboside <=> Nicotinamide. Nicotinamide-beta-riboside + Orthophosphate <=> Nicotinamide + alpha-D-Ribose 1-phosphate (R02294, EC 2.4.2.1). Catalysed by purine-nucleoside phosphorylase: xapA.
  Nicotinamide-beta-riboside <=> Nicotinamide D-ribonucleotide. Nicotinamide D-ribonucleotide + H2O <=> Nicotinamide-beta-riboside + Orthophosphate (R02323, EC 3.1.3.5). Catalysed by 5'-nucleotidase: CbuG_0777; 5'/3'-nucleotidase: surE.
  Nicotinamide D-ribonucleotide <=> NAD+. ATP + Nicotinamide D-ribonucleotide <=> Diphosphate + NAD+ (R00137, EC 2.7.7.18). Catalysed by nicotinate-nucleotide adenylyltransferase: nadD.
  Nicotinamide D-ribonucleotide <=> Nicotinate D-ribonucleotide. Nicotinamide D-ribonucleotide + H2O <=> Nicotinate D-ribonucleotide + Ammonia (R02322, EC 3.5.1.42). Catalysed by nicotinamide-nucleotide amidase: CbuG_0949.
  Deoxyuridine <=> dUMP. ATP + Deoxyuridine <=> ADP + dUMP (R02099, EC 2.7.1.21). Catalysed by thymidine kinase: tdk.
  Deoxyuridine <=> dUMP. dUMP + H2O <=> Deoxyuridine + Orthophosphate (R02102, EC 3.1.3.5). Catalysed by 5'-nucleotidase: CbuG_0777; 5'/3'-nucleotidase: surE.
  Deoxyuridine <=> Uracil. Deoxyuridine + Orthophosphate <=> Uracil + 2-Deoxy-D-ribose 1-phosphate (R02484, EC 2.4.2.3, 2.4.2.1). Catalysed by uridine phosphorylase: CbuG_1270; purine-nucleoside phosphorylase: xapA.
  beta-D-Fructose 6-phosphate <=> alpha-D-Glucose 6-phosphate. alpha-D-Glucose 6-phosphate <=> beta-D-Fructose 6-phosphate (R02740, EC 5.3.1.9). Catalysed by glucose-6-phosphate isomerase: pgi.
  2-Deoxy-D-ribose 5-phosphate <=> D-Glyceraldehyde 3-phosphate. 2-Deoxy-D-ribose 5-phosphate <=> D-Glyceraldehyde 3-phosphate + Acetaldehyde (R01066, EC 4.1.2.4). Catalysed by deoxyribose-phosphate aldolase: deoC (CbuG_0285).
  3-Oxoacyl-[acyl-carrier protein] <=> (3R)-3-Hydroxyacyl-[acyl-carrier protein]. (3R)-3-Hydroxyacyl-[acyl-carrier protein] + NADP+ <=> 3-Oxoacyl-[acyl-carrier protein] + NADPH + H+ (R02767, EC 1.1.1.100). Catalysed by 3-oxoacyl-[acyl-carrier protein] reductase: CbuG_1300, fabG.
  (3R)-3-Hydroxyacyl-[acyl-carrier protein] <=> trans-2,3-Dehydroacyl-[acyl-carrier protein]. (3R)-3-Hydroxyacyl-[acyl-carrier protein] <=> trans-2,3-Dehydroacyl-[acyl-carrier protein] + H2O (R10208, EC 4.2.1.59). Catalysed by 3-hydroxyacyl-[acyl-carrier protein] dehydratase / trans-2-decenoyl-[acyl-carrier protein] isomerase: fabA; 3-hydroxyacyl-[acyl-carrier-protein] dehydratase: CbuG_0304, fabZ.
  UDP-N-acetylmuramoyl-L-alanine <=> UDP-N-acetylmuramoyl-L-alanyl-D-glutamate. ATP + UDP-N-acetylmuramoyl-L-alanine + D-Glutamate <=> ADP + Orthophosphate + UDP-N-acetylmuramoyl-L-alanyl-D-glutamate (R02783, EC 6.3.2.9). Catalysed by UDP-N-acetylmuramoylalanine--D-glutamate ligase: murD (CbuG_1884).
  UDP-N-acetylmuramoyl-L-alanyl-gamma-D-glutamyl-L-lysine <=> UDPMurNAc(oyl-L-Ala-D-gamma-Glu-L-Lys-D-Ala-D-Ala). ATP + UDP-N-acetylmuramoyl-L-alanyl-gamma-D-glutamyl-L-lysine + D-Alanyl-D-alanine <=> ADP + Orthophosphate + UDPMurNAc(oyl-L-Ala-D-gamma-Glu-L-Lys-D-Ala-D-Ala) (R04573, EC 6.3.2.10). Catalysed by UDP-N-acetylmuramoyl-tripeptide--D-alanyl-D-alanine ligase: murF.
  UDPMurNAc(oyl-L-Ala-D-gamma-Glu-L-Lys-D-Ala-D-Ala) <=> MurAc(oyl-L-Ala-D-gamma-Glu-L-Lys-D-Ala-D-Ala)-diphospho-undecaprenol. UDPMurNAc(oyl-L-Ala-D-gamma-Glu-L-Lys-D-Ala-D-Ala) + di-trans,poly-cis-Undecaprenyl phosphate <=> UMP + MurAc(oyl-L-Ala-D-gamma-Glu-L-Lys-D-Ala-D-Ala)-diphospho-undecaprenol (R05629, EC 2.7.8.13). Catalysed by phospho-N-acetylmuramoyl-pentapeptide-transferase: mray.
  MurAc(oyl-L-Ala-D-gamma-Glu-L-Lys-D-Ala-D-Ala)-diphospho-undecaprenol <=> Undecaprenyl-diphospho-N-acetylmuramoyl-(N-acetylglucosamine)-L-alanyl-gamma-D-glutamyl-L-lysyl-D-alanyl-D-alanine. MurAc(oyl-L-Ala-D-gamma-Glu-L-Lys-D-Ala-D-Ala)-diphospho-undecaprenol + UDP-N-acetyl-alpha-D-glucosamine <=> Undecaprenyl-diphospho-N-acetylmuramoyl-(N-acetylglucosamine)-L-alanyl-gamma-D-glutamyl-L-lysyl-D-alanyl-D-alanine + UDP (R05662, EC 2.4.1.227). Catalysed by UDP-N-acetylglucosamine--N-acetylmuramyl-(pentapeptide) pyrophosphoryl-undecaprenol N-acetylglucosamine transferase: murG.
  XTP <=> Xanthosine 5'-phosphate. XTP + H2O <=> Xanthosine 5'-phosphate + Diphosphate (R02720, EC 3.6.1.66). Catalysed by XTP/dITP diphosphohydrolase: CbuG_1968.
  Pantetheine <=> Pantetheine 4'-phosphate. ATP + Pantetheine <=> ADP + Pantetheine 4'-phosphate (R02971, EC 2.7.1.33). Catalysed by type I pantothenate kinase: coaA.
  UDP-N-acetylmuramoyl-L-alanine <=> UDP-N-acetylmuramate. ATP + UDP-N-acetylmuramate + L-Alanine <=> ADP + Orthophosphate + UDP-N-acetylmuramoyl-L-alanine (R03193, EC 6.3.2.8). Catalysed by UDP-N-acetylmuramate--alanine ligase: murC (CbuG_1880).
  3'-AMP <=> Adenosine. 3'-AMP + H2O <=> Adenosine + Orthophosphate (R01562, EC 3.1.3.6). Catalysed by 5'/3'-nucleotidase: surE.
  3'-UMP <=> Uridine. 3'-UMP + H2O <=> Uridine + Orthophosphate (R01877, EC 3.1.3.6). Catalysed by 5'/3'-nucleotidase: surE.
  Carbamate <=> Carbamoyl phosphate. ATP + Carbamate <=> ADP + Carbamoyl phosphate (R01395, EC 6.3.5.5). Catalysed by carbamoyl-phosphate synthase large subunit: carB; carbamoyl-phosphate synthase small subunit: carA.
  L-Selenocysteine <=> L-Alanine + Hydrogen selenide. L-Selenocysteine + Reduced acceptor <=> Hydrogen selenide + L-Alanine + Acceptor (R03599, EC 4.4.1.16). Catalysed by cysteine desulfurase / selenocysteine lyase: csdB (CbuG_0654).
  Linoleate <=> Phosphatidylcholine. Phosphatidylcholine + H2O <=> 1-Acyl-sn-glycero-3-phosphocholine + Linoleate (R07064, EC 3.1.1.4). Catalysed by phospholipase A1/A2: CbuG_1524.
  Phylloquinone <=> Phylloquinol. Phylloquinone + NADH + H+ <=> Phylloquinol + NAD+ (R03816, EC 1.6.5.2). Catalysed by NAD(P)H dehydrogenase (quinone): wrbA.
  Glutaminyl-tRNA <=> L-Glutamyl-tRNA(Gln). Glutaminyl-tRNA + L-Glutamate + Orthophosphate + ADP <=> L-Glutamyl-tRNA(Gln) + L-Glutamine + ATP + H2O (R03905, EC 6.3.5.7). Catalysed by aspartyl-tRNA(Asn)/glutamyl-tRNA(Gln) amidotransferase subunit A: gatA (CbuG_0534); aspartyl-tRNA(Asn)/glutamyl-tRNA(Gln) amidotransferase subunit B: gatB (CbuG_0533); aspartyl-tRNA(Asn)/glutamyl-tRNA(Gln) amidotransferase subunit C: gatC (CbuG_0535).
  L-Glutamyl-tRNA(Gln) <=> L-Glutamate. ATP + L-Glutamate + tRNA(Gln) <=> AMP + Diphosphate + L-Glutamyl-tRNA(Gln) (R03651, EC 6.1.1.24). Catalysed by nondiscriminating glutamyl-tRNA synthetase: gltX1.
  3'-CMP <=> Cytidine. 3'-CMP + H2O <=> Cytidine + Orthophosphate (R02370, EC 3.1.3.6). Catalysed by 5'/3'-nucleotidase: surE.
  3-Hydroxyisovaleryl-CoA <=> 3-Methylcrotonyl-CoA. 3-Hydroxyisovaleryl-CoA <=> 3-Methylcrotonyl-CoA + H2O (R04137, EC 4.2.1.17). Catalysed by 3-hydroxyacyl-CoA dehydrogenase / enoyl-CoA hydratase / 3-hydroxybutyryl-CoA epimerase: yfcX.
  (2S,3S)-3-Hydroxy-2-methylbutanoyl-CoA <=> 2-Methylacetoacetyl-CoA. (2S,3S)-3-Hydroxy-2-methylbutanoyl-CoA + NAD+ <=> 2-Methylacetoacetyl-CoA + NADH + H+ (R04203, EC 1.1.1.35). Catalysed by 3-hydroxyacyl-CoA dehydrogenase / enoyl-CoA hydratase / 3-hydroxybutyryl-CoA epimerase: yfcX.
  (2S,3S)-3-Hydroxy-2-methylbutanoyl-CoA <=> 2-Methylbut-2-enoyl-CoA. (2S,3S)-3-Hydroxy-2-methylbutanoyl-CoA <=> 2-Methylbut-2-enoyl-CoA + H2O (R04204, EC 4.2.1.17). Catalysed by 3-hydroxyacyl-CoA dehydrogenase / enoyl-CoA hydratase / 3-hydroxybutyryl-CoA epimerase: yfcX.
  L-Selenocystathionine <=> Selenohomocysteine. L-Selenocystathionine + H2O <=> Selenohomocysteine + Ammonia + Pyruvate (R04941, EC 4.4.1.13). Catalysed by cysteine-S-conjugate beta-lyase: metC.
  Selenohomocysteine <=> L-Selenomethionine. Selenohomocysteine + 5-Methyltetrahydropteroyltri-L-glutamate <=> L-Selenomethionine + Tetrahydropteroyltri-L-glutamate (R09365, EC 2.1.1.14). Catalysed by 5-methyltetrahydropteroyltriglutamate--homocysteine methyltransferase: metE.
  L-Selenomethionine <=> Selenomethionyl-tRNA(Met). ATP + L-Selenomethionine + tRNA(Met) <=> AMP + Diphosphate + Selenomethionyl-tRNA(Met) (R04773, EC 6.1.1.10). Catalysed by methionyl-tRNA synthetase: metG (CbuG_0327).
  Guanosine 3'-phosphate <=> Guanosine. Guanosine 3'-phosphate + H2O <=> Guanosine + Orthophosphate (R02148, EC 3.1.3.6). Catalysed by 5'/3'-nucleotidase: surE.
  trans-3-Chloro-2-propene-1-ol <=> trans-1,3-Dichloropropene. trans-1,3-Dichloropropene + H2O <=> trans-3-Chloro-2-propene-1-ol + Hydrochloric acid (R05367, EC 3.8.1.5). Catalysed by haloalkane dehalogenase: CbuG_0785.
  cis-3-Chloro-2-propene-1-ol <=> cis-1,3-Dichloropropene. cis-1,3-Dichloropropene + H2O <=> cis-3-Chloro-2-propene-1-ol + Hydrochloric acid (R05368, EC 3.8.1.5). Catalysed by haloalkane dehalogenase: CbuG_0785.
  2-Chloroethanol <=> 1,2-Dichloroethane. 1,2-Dichloroethane + H2O <=> 2-Chloroethanol + Hydrochloric acid (R05284, EC 3.8.1.5). Catalysed by haloalkane dehalogenase: CbuG_0785.
  1-(1-Alkenyl)-sn-glycero-3-phosphoethanolamine <=> O-1-Alk-1-enyl-2-acyl-sn-glycero-3-phosphoethanolamine. O-1-Alk-1-enyl-2-acyl-sn-glycero-3-phosphoethanolamine + H2O <=> 1-(1-Alkenyl)-sn-glycero-3-phosphoethanolamine + Carboxylate (R07379, EC 3.1.1.4). Catalysed by phospholipase A1/A2: CbuG_1524.
  L-Allothreonine <=> L-2-Amino-3-oxobutanoic acid. L-Allothreonine + NADP+ <=> L-2-Amino-3-oxobutanoic acid + NADPH + H+ (R10851, EC 1.1.1.381). Catalysed by 3-hydroxy acid dehydrogenase / malonic semialdehyde reductase: CbuG_0496.
  (S)-2-Aminobutanoate <=> 2-Oxobutanoate. (S)-2-Aminobutanoate + 2-Oxoglutarate <=> 2-Oxobutanoate + L-Glutamate (R10991, EC 2.6.1.42). Catalysed by branched-chain amino acid aminotransferase: CbuG_1593.
  (S)-2-Aminobutanoate <=> gamma-L-Glutamyl-L-2-aminobutyrate. ATP + L-Glutamate + (S)-2-Aminobutanoate <=> ADP + Orthophosphate + gamma-L-Glutamyl-L-2-aminobutyrate (R10993, EC 6.3.2.2). Catalysed by glutamate---cysteine ligase: gshA.
  gamma-L-Glutamyl-L-2-aminobutyrate <=> Ophthalmate. ATP + gamma-L-Glutamyl-L-2-aminobutyrate + Glycine <=> ADP + Orthophosphate + Ophthalmate (R10994, EC 6.3.2.3). Catalysed by glutathione synthase: gshB.
  Acyl-[acyl-carrier protein] <=> Acyl phosphate. Acyl-[acyl-carrier protein] + Orthophosphate <=> Acyl phosphate + Acyl-carrier protein (R12240, EC 2.3.1.274). Catalysed by phosphate acyltransferase: plsX (CbuG_1521).
  Acyl-[acyl-carrier protein] + Malonyl-[acyl-carrier protein] <=> 3-Oxoacyl-[acyl-carrier protein] + CO2 + Acyl-carrier protein (R02768, EC 2.3.1.179). Catalysed by 3-oxoacyl-[acyl-carrier-protein] synthase II: CbuG_0303, fabF.
  1,3,4,6-Tetrachloro-1,4-cyclohexadiene + H2O <=> 2,4,5-Trichloro-2,5-cyclohexadiene-1-ol + Hydrochloric acid (R05369, EC 3.8.1.5). Catalysed by haloalkane dehalogenase: CbuG_0785.
  2,4,5-Trichloro-2,5-cyclohexadiene-1-ol + H2O <=> 2,5-Dichloro-2,5-cyclohexadiene-1,4-diol + Hydrochloric acid (R05370, EC 3.8.1.5). Catalysed by haloalkane dehalogenase: CbuG_0785.

[Other genes on the map]
  CbuG_1037: YbgT [K00424; EC 7.1.1.7]
  CbuG_1085: acyl-CoA desaturase [K00507; EC 1.14.19.1]
  atpB (CbuG_0050): ATP synthase A chain [K02108]
  atpF (CbuG_0052): ATP synthase B chain [K02109]
  atpE (CbuG_0051): ATP synthase C chain [K02110]
  atpA (CbuG_0054): ATP synthase alpha chain [K02111; EC 7.1.2.2, 7.2.2.1]
  atpD (CbuG_0056): ATP synthase beta chain [K02112; EC 7.1.2.2, 7.2.2.1]
  atpH (CbuG_0053): ATP synthase delta chain [K02113]
  atpC (CbuG_0057): ATP synthase epsilon chain [K02114]
  atpG (CbuG_0055): ATP synthase gamma chain [K02115]
  cyoC (CbuG_0967): cytochrome O ubiquinol oxidase subunit III [K02299]
  cyoD (CbuG_0968): cytochrome O ubiquinol oxidase protein [K02300]
  rfaF (CbuG_0354): ADP-heptose--LPS heptosyltransferase II [K02843; EC 2.4.99.24]
  ftsI (CbuG_1894): division specific D,D-transpeptidase [K03587; EC 3.4.16.4]
  ponA (CbuG_0261): multimodular transpeptidase-transglycosylase PBP 1A [K05366; EC 2.4.99.28, 3.4.16.4]
  pbpA (CbuG_1446): cell elongation specific D,D-transpeptidase [K05515; EC 3.4.16.4]
  CbuG_0751: D-alanyl-D-alanine serine-type carboxypeptidase [K07258; EC 3.4.16.4]

[Modules complete in this genome]
  Serine biosynthesis, glycerate-3P => serine (M00020)
  Shikimate pathway, phosphoenolpyruvate + erythrose-4P => chorismate (M00022)
  Adenine ribonucleotide biosynthesis, IMP => ADP,ATP (M00049)
  Guanine ribonucleotide biosynthesis, IMP => GDP,GTP (M00050)
  Pyrimidine ribonucleotide biosynthesis, UMP => UDP/UTP,CDP/CTP (M00052)
  Polyamine biosynthesis, arginine => ornithine => putrescine (M00134)
  Deoxyribonucleotide biosynthesis, ADP/GDP/CDP/UDP => dATP/dGTP/dCTP/dUTP (M00053)
  Leucine degradation, leucine => acetoacetate + acetyl-CoA (M00036)
  beta-Oxidation, acyl-CoA synthesis (M00086)
  CMP-KDO biosynthesis, ribulose-5P => CMP-KDO (M00063)
  Cytochrome bd ubiquinol oxidase (M00153)
  NADH:quinone oxidoreductase, prokaryotes (M00144)
  Succinate dehydrogenase, prokaryotes (M00149)
  Citrate cycle, first carbon oxidation, oxaloacetate => 2-oxoglutarate (M00010)
  Citrate cycle, second carbon oxidation, 2-oxoglutarate => oxaloacetate (M00011)
  Glycolysis, core module involving three-carbon compounds (M00002)
  Gluconeogenesis, oxaloacetate => fructose-6P (M00003)
  PRPP biosynthesis, ribose-5P => PRPP (M00005)
  NAD biosynthesis, aspartate => quinolinate => NAD (M00115)
  Glutathione biosynthesis, glutamate => glutathione (M00118)
  Pentose phosphate pathway, non-oxidative phase, fructose-6P => ribose-5P (M00007)
  Citrate cycle (TCA cycle, Krebs cycle) (M00009)
  Coenzyme A biosynthesis, pantothenate => CoA (M00120)
  Heme biosynthesis, plants and bacteria, glutamate => heme (M00121)
  Biotin biosynthesis, pimeloyl-ACP/CoA => biotin (M00123)
  Glycine cleavage system (M00621)
  Cytochrome o ubiquinol oxidase (M00417)
  F-type ATPase, prokaryotes and chloroplasts (M00157)
  Fatty acid biosynthesis, initiation (M00082)
  Fatty acid biosynthesis, elongation (M00083)
  Pyruvate oxidation, pyruvate => acetyl-CoA (M00307)
  Phosphatidylethanolamine (PE) biosynthesis, PA => PS => PE (M00093)
  Lipoic acid biosynthesis, plants and bacteria, octanoyl-ACP => dihydrolipoyl-E2/H (M00881)
  Pyrimidine deoxyribonucleotide biosynthesis, UDP => dTTP (M00938)
  Proline degradation, proline => glutamate (M00970)
  UDP-GlcNAc biosynthesis, prokaryotes, Fru-6P => UDP-GlcNAc (M00909)
  UDP-MurNAc biosynthesis, Fru-6P => UDP-MurNAc (M00995)
  GDP-L-Fuc biosynthesis, GDP-Man => GDP-L-Fuc (M01016)
  PreQ1 biosynthesis, GTP => 7-Aminomethyl-7-deazaguanine (M00988)
  UDP-GlcA/GalA biosynthesis, UDP-Glc => UDP-GlcA => UDP-GalA (M00999)
  UDP-MurNAc biosynthesis, anhMurNAc => UDP-MurNAc (M00996)
  Methylcitrate cycle (M00982)
  GDP-Man biosynthesis, Fru-6P => GDP-Man (M01000)
